Beta oxidation of unsaturated fatty acids (n-7) (peroxisomal) in Homo sapiens
Subsystem of blankName (QuantitativeBiology/ai-hackathon-humangem), a genome-scale metabolic model of Homo sapiens. It holds 8 reactions and 9 genes.

1. MAR03356, EC 1.3.3.6
   (13Z)-eicosenoyl-CoA + FAD => FADH2 + trans,cis-2,13-eicosadienoyl-CoA  (peroxisome)
   Genes: ACOX3 or ACOX1

2. MAR03357, EC 4.2.1.17
   H2O + trans,cis-2,13-eicosadienoyl-CoA => 3(S)-hydroxy-13-cis-eicosenoyl-CoA  (peroxisome)
   Genes: HADHA and EHHADH and ECI1 and ECI2

3. MAR03358, EC 1.1.1.35, 1.1.1.211
   3(S)-hydroxy-13-cis-eicosenoyl-CoA + NAD+ => 3-oxo-13-cis-eicosenoyl-CoA + H+ + NADH  (peroxisome)
   Genes: ACAA1 and EHHADH and HSD17B4

4. MAR03359, EC 2.3.1.16
   3-oxo-13-cis-eicosenoyl-CoA + CoA => acetyl-CoA + cis-vaccenoyl-CoA  (peroxisome)
   Genes: ACAA1 and MYO5B

5. MAR03360, EC 1.3.3.6
   cis-vaccenoyl-CoA + FAD => FADH2 + trans,cis-octadeca-2,11-dienoyl-CoA  (peroxisome)
   Genes: ACOX3 or ACOX1

6. MAR03361, EC 4.2.1.17
   H2O + trans,cis-octadeca-2,11-dienoyl-CoA => (S)-3-hydroxy-11-cis-octadecenoyl-CoA  (peroxisome)
   Genes: HADHA and EHHADH and ECI1 and ECI2

7. MAR03362, EC 1.1.1.35, 1.1.1.211
   (S)-3-hydroxy-11-cis-octadecenoyl-CoA + NAD+ => 3-oxo-11-cis-octadecenoyl-CoA + H+ + NADH  (peroxisome)
   Genes: ACAA1 and EHHADH and HSD17B4

8. MAR03363, EC 2.3.1.16
   3-oxo-11-cis-octadecenoyl-CoA + CoA => acetyl-CoA + palmitoleoyl-CoA  (peroxisome)
   Genes: ACAA1 and MYO5B